# Cardiolipin Biosynthesis CL(a-13:0/i-20:0/i-14:0/i-21:0)[rac] (SMP0578795, PW613910)

Organism: Bos taurus
Category: Metabolite Pathway / Metabolic
Propagated by homology from SMP0476902

## Description
Cardiolipin (CL) is an important component of the inner mitochondrial membrane where it constitutes about 20% of the total lipid composition. It is essential for the optimal function of numerous enzymes that are involved in mitochondrial energy metabolism (Wikipedia). Cardiolipin biosynthesis occurs mainly in the mitochondria, but there also exists an alternative synthesis route for CDP-diacylglycerol that takes place in the endoplasmic reticulum. This second route may supplement this pathway. All membrane-localized enzymes are coloured dark green in the image. First, dihydroxyacetone phosphate (or glycerone phosphate) from glycolysis is used by the cytosolic enzyme glycerol-3-phosphate dehydrogenase [NAD(+)] to synthesize sn-glycerol 3-phosphate. Second, the mitochondrial outer membrane enzyme glycerol-3-phosphate acyltransferase esterifies an acyl-group to the sn-1 position of sn-glycerol 3-phosphate to form 1-acyl-sn-glycerol 3-phosphate (lysophosphatidic acid or LPA). Third, the enzyme 1-acyl-sn-glycerol-3-phosphate acyltransferase converts LPA into phosphatidic acid (PA or 1,2-diacyl-sn-glycerol 3-phosphate) by esterifying an acyl-group to the sn-2 position of the glycerol backbone. PA is then transferred to the inner mitochondrial membrane to continue cardiolipin synthesis. Fourth, magnesium-dependent phosphatidate cytidylyltransferase catalyzes the conversion of PA into CDP-diacylglycerol. Fifth, CDP-diacylglycerol--glycerol-3-phosphate 3-phosphatidyltransferase synthesizes phosphatidylglycerophosphate (PGP). Sixth, phosphatidylglycerophosphatase and protein-tyrosine phosphatase dephosphorylates PGP to form phosphatidylglycerol (PG). Last, cardiolipin synthase catalyzes the synthesis of cardiolipin by transferring a phosphatidyl group from a second CDP-diacylglycerol to PG. It requires a divalent metal cation cofactor.

## Reactions among these elements
1. Dihydroxyacetone phosphate + NADH => Glycerol 3-phosphate + NAD; catalyst: Glycerol-3-phosphate dehydrogenase [NAD(+)], cytoplasmic (GPD1)
2. Anteisotridecanoyl-CoA + Glycerol 3-phosphate => Coenzyme A + LysoPA(a-13:0/0:0); catalyst: Glycerol-3-phosphate acyltransferase
3. LysoPA(a-13:0/0:0) + Isoeicosanoyl-CoA => PA(a-13:0/i-20:0) + Coenzyme A; catalyst: 1-Acyl-sn-glycerol-3-phosphate acyltransferase epsilon
4. Cytidine triphosphate + PA(a-13:0/i-20:0) => Pyrophosphate + CDP-DG(a-13:0/i-20:0); catalyst: Phosphatidate cytidylyltransferase 2
5. CDP-DG(a-13:0/i-20:0) + Glycerol 3-phosphate => PGP(a-13:0/i-20:0) + Cytidine monophosphate; catalyst: CDP-diacylglycerol--glycerol-3-phosphate 3-phosphatidyltransferase, mitochondrial

## Proteins
Glycerol-3-phosphate dehydrogenase [NAD(+)], cytoplasmic (GPD1, Q5EA88); Glycerol-3-phosphate dehydrogenase [NAD(+)], cytoplasmic (GPD1, Q2HJE6); Phosphatidate cytidylyltransferase 2 (CDS2, A0JNC1); CDP-diacylglycerol--glycerol-3-phosphate 3-phosphatidyltransferase, mitochondrial (PGS1, Q2KJ28); Glycerol-3-phosphate acyltransferase; 1-Acyl-sn-glycerol-3-phosphate acyltransferase epsilon; Phosphatidylglycerophosphatase and protein-tyrosine phosphatase 1; Cardiolipin synthase

## Genes in the diagram
GPAM, AGPAT4, PTPMT1, CRLS1

## Metabolites
Anteisotridecanoyl-CoA; CDP-DG(a-13:0/i-20:0); CDP-DG(i-14:0/i-21:0); Coenzyme A; Cytidine monophosphate; Cytidine triphosphate; Dihydroxyacetone phosphate; Glycerol 3-phosphate; Hydrogen Ion; Isoeicosanoyl-CoA; LysoPA(a-13:0/0:0); NAD; NADH; PA(a-13:0/i-20:0); PG(16:0/16:0); PGP(a-13:0/i-20:0); Phosphate; Pyrophosphate; Water

## References
PMID 16305752, PMID 16276094, PMID 19393038